A KEGG organism pathway
Organism: Gordonia rubripertincta (Prokaryotes > Bacteria > Actinomycetota > Gordonia) (part 7 of 9)
Genes are placed on KEGG's reference pathway by orthology. The organism may not use every step.

[Further reactions]
- L-erythro-4-Hydroxyglutamate <=> L-1-Pyrroline-3-hydroxy-5-carboxylate. L-1-Pyrroline-3-hydroxy-5-carboxylate + NAD+ + 2 H2O <=> L-erythro-4-Hydroxyglutamate + NADH + H+ (R04444, EC 1.2.1.88). Catalysed by 1-pyrroline-5-carboxylate dehydrogenase: rocA1.
- L-erythro-4-Hydroxyglutamate <=> L-1-Pyrroline-3-hydroxy-5-carboxylate. L-1-Pyrroline-3-hydroxy-5-carboxylate + NADP+ + 2 H2O <=> L-erythro-4-Hydroxyglutamate + NADPH + H+ (R04445, EC 1.2.1.88). Catalysed by 1-pyrroline-5-carboxylate dehydrogenase: rocA1.
- L-erythro-4-Hydroxyglutamate <=> L-4-Hydroxyglutamate semialdehyde. L-erythro-4-Hydroxyglutamate + NADH + H+ <=> L-4-Hydroxyglutamate semialdehyde + NAD+ + H2O (R05051, EC 1.2.1.88). Catalysed by 1-pyrroline-5-carboxylate dehydrogenase: rocA1.
- Glyoxylate <=> Glycolate. Glycolate + Acceptor <=> Glyoxylate + Reduced acceptor (R00476, EC 1.1.99.14). Catalysed by glycolate dehydrogenase FAD-linked subunit: GCWB2_20990.
- Pyridoxine <=> Pyridoxine phosphate. ATP + Pyridoxine <=> ADP + Pyridoxine phosphate (R01909, EC 2.7.1.35). Catalysed by pyridoxine kinase: pdxK (GCWB2_12420).
- (S)-Lactate <=> Acetate. (S)-Lactate + Oxygen <=> Acetate + CO2 + H2O (R00319, EC 1.13.12.4). Catalysed by lactate 2-monooxygenase: GCWB2_22440.
- Acetate <=> Acetyl-CoA. ATP + Acetate + CoA <=> ADP + Acetyl-CoA + Orthophosphate (R00229, EC 6.2.1.13). Catalysed by acetate---CoA ligase (ADP-forming): GCWB2_06135.
- Acetate <=> Acetyl adenylate. ATP + Acetate <=> Diphosphate + Acetyl adenylate (R00316, EC 6.2.1.1). Catalysed by acetyl-CoA synthetase: acsA1, acsA2, acsA3.
- Acetyl adenylate <=> Acetyl-CoA. Acetyl adenylate + CoA <=> AMP + Acetyl-CoA (R00236, EC 6.2.1.1). Catalysed by acetyl-CoA synthetase: acsA1, acsA2, acsA3.
- Acetaldehyde <=> Acetate. Acetaldehyde + NAD+ + H2O <=> Acetate + NADH + H+ (R00710, EC 1.2.1.3). Catalysed by aldehyde dehydrogenase (NAD+): alkH, geoB1, geoB2, geoB3, ald1, geoB4, ald2, puuC1, ald3, geoB6, GCWB2_19430.
- Acetaldehyde <=> Acetate. Acetaldehyde + NADP+ + H2O <=> Acetate + NADPH + H+ (R00711, EC 1.2.1.-). Catalysed by aldehyde dehydrogenase: thcA (GCWB2_00480).
- Acetyl phosphate <=> Acetate. Acetyl phosphate + H2O <=> Acetate + Orthophosphate (R00317, EC 3.6.1.7). Catalysed by acylphosphatase: acyP (GCWB2_14950).
- Pyruvate <=> Acetyl-CoA. Pyruvate + CoA + NAD+ <=> Acetyl-CoA + CO2 + NADH + H+ (R00209, EC 1.2.1.104). Catalysed by pyruvate dehydrogenase E1 component: aceE1 (GCWB2_16205), aceE2 (GCWB2_22570); dihydrolipoyl dehydrogenase: lpdC; pyruvate dehydrogenase E2 component (dihydrolipoyllysine-residue acetyltransferase): aceF (GCWB2_15935).
- Pyruvate <=> (S)-Lactate. (S)-Lactate + NAD+ <=> Pyruvate + NADH + H+ (R00703, EC 1.1.1.27). Catalysed by L-lactate dehydrogenase: ldh2 (GCWB2_05310).
- Pyruvate <=> L-Cysteine. L-Cysteine + H2O <=> Hydrogen sulfide + Pyruvate + Ammonia (R00782, EC 4.4.1.13). Catalysed by cysteine-S-conjugate beta-lyase: patB.
- L-Cystine <=> Thiocysteine. L-Cystine + H2O <=> Pyruvate + Ammonia + Thiocysteine (R02408, EC 4.4.1.13). Catalysed by cysteine-S-conjugate beta-lyase: patB.
- D-Alanine <=> D-Alanyl-D-alanine. ATP + 2 D-Alanine <=> ADP + Orthophosphate + D-Alanyl-D-alanine (R01150, EC 6.3.2.4). Catalysed by D-alanine-D-alanine ligase: ddl (GCWB2_01480).
- Pyruvate <=> Mercaptopyruvate. Mercaptopyruvate + Thioredoxin <=> Hydrogen sulfide + Pyruvate + Thioredoxin disulfide (R03105, EC 2.8.1.2). Catalysed by thiosulfate/3-mercaptopyruvate sulfurtransferase: sseA1 (GCWB2_09000), sseA2 (GCWB2_13965), GCWB2_19780, sseA3 (GCWB2_20630), sseA4 (GCWB2_21570).
- Pyruvate <=> Acetate. Pyruvate + Ubiquinone + H2O <=> Acetate + Ubiquinol + CO2 (R03145, EC 1.2.5.1). Catalysed by pyruvate dehydrogenase (quinone): poxB (GCWB2_10560), ydaP (GCWB2_12405).
- L-Cysteine + [Enzyme]-cysteine <=> [Enzyme]-S-sulfanylcysteine. [Enzyme]-cysteine + L-Cysteine <=> [Enzyme]-S-sulfanylcysteine + L-Alanine (R07460, EC 2.8.1.7). Catalysed by cysteine desulfurase: iscS (GCWB2_16925).
- 3-Sulfino-L-alanine <=> Hypotaurine. 3-Sulfino-L-alanine <=> Hypotaurine + CO2 (R02466, EC 4.1.1.15). Catalysed by glutamate decarboxylase: gadB.
- Taurine <=> L-Cysteate. L-Cysteate <=> Taurine + CO2 (R01682, EC 4.1.1.15). Catalysed by glutamate decarboxylase: gadB.
- Phosphoenolpyruvate <=> Pyruvate. Nucleoside triphosphate + Pyruvate <=> NDP + Phosphoenolpyruvate (R02320, EC 2.7.1.40). Catalysed by pyruvate kinase: pyk1, pyk2.
- Phosphoenolpyruvate <=> Enolpyruvoyl-2-diphospho-5'-guanosine. Phosphoenolpyruvate + GTP <=> Enolpyruvoyl-2-diphospho-5'-guanosine + Diphosphate (R12646, EC 2.7.7.105). Catalysed by 2-phospho-L-lactate/phosphoenolpyruvate guanylyltransferase: cofC.
- Enolpyruvoyl-2-diphospho-5'-guanosine <=> Dehydro coenzyme F420-0. Enolpyruvoyl-2-diphospho-5'-guanosine + 7,8-Didemethyl-8-hydroxy-5-deazariboflavin <=> GMP + Dehydro coenzyme F420-0 (R12648, EC 2.7.8.28). Catalysed by LPPG:FO 2-phospho-L-lactate transferase: cofD.
- Dehydro coenzyme F420-0 <=> Coenzyme F420-0. Coenzyme F420-0 + FMN <=> Dehydro coenzyme F420-0 + Reduced FMN (R12720, EC 1.3.8.17). Catalysed by dehydro coenzyme F420 reductase / coenzyme F420-0:L-glutamate ligase / coenzyme F420-1:gamma-L-glutamate ligase: fbiB2.
- Oxaloacetate <=> L-Aspartate. L-Aspartate + H2O + Oxygen <=> Oxaloacetate + Ammonia + Hydrogen peroxide (R00357, EC 1.4.3.16). Catalysed by L-aspartate oxidase: nadB.
- 2-Oxoglutarate <=> Succinyl-CoA. 2-Oxoglutarate + CoA + NAD+ <=> Succinyl-CoA + CO2 + NADH + H+ (R08549, EC 1.2.1.105). Catalysed by dihydrolipoyl dehydrogenase: lpdC; multifunctional 2-oxoglutarate metabolism enzyme: kgd.
- D-Glutamate <=> D-Glutamine. D-Glutamine + H2O <=> D-Glutamate + Ammonia (R01579, EC 3.5.1.2). Catalysed by glutaminase: glsA1, glsA2; phosphoribosylformylglycinamidine synthase subunit PurQ / glutaminase: purQ.
- (3S)-Citramalyl-CoA <=> Itaconyl-CoA. (3S)-Citramalyl-CoA <=> Itaconyl-CoA + H2O (R02491, EC 4.2.1.56). Catalysed by itaconyl-CoA hydratase: GCWB2_00255.
- (3S)-Citramalyl-CoA <=> (S)-2-Methylmalate. Succinyl-CoA + (S)-2-Methylmalate <=> Succinate + (3S)-Citramalyl-CoA (R03154, EC 2.8.3.22). Catalysed by itaconate CoA-transferase: frc5 (GCWB2_12120), frc8 (GCWB2_22855).
- Lanosterol <=> 4,4-Dimethyl-5alpha-cholesta-8,14,24-trien-3beta-ol. Lanosterol + 6 Reduced ferredoxin + 6 H+ + 3 Oxygen <=> 4,4-Dimethyl-5alpha-cholesta-8,14,24-trien-3beta-ol + Formate + 6 Oxidized ferredoxin + 4 H2O (R12323, EC 1.14.15.36). Catalysed by sterol 14alpha-demethylase: GCWB2_19410.
- Succinate semialdehyde <=> 2,4-Dihydroxyhept-2-enedioate. Succinate semialdehyde + Pyruvate <=> 2,4-Dihydroxyhept-2-enedioate (R01647, EC 4.1.2.52). Catalysed by 4-hydroxy-2-oxoheptanedioate aldolase: hpcH (GCWB2_11950).
- 2-Hydroxy-2,4-pentadienoate <=> 2-Hydroxy-6-oxonona-2,4-diene-1,9-dioate. 2-Hydroxy-2,4-pentadienoate + Succinate <=> 2-Hydroxy-6-oxonona-2,4-diene-1,9-dioate + H2O (R02603, EC 3.7.1.14). Catalysed by 2-hydroxy-6-oxonona-2,4-dienedioate hydrolase: hsaD2.
- 2-Methylpropanoyl-CoA <=> 2-Methylprop-2-enoyl-CoA. 2-Methylpropanoyl-CoA + Acceptor <=> 2-Methylprop-2-enoyl-CoA + Reduced acceptor (R02661, EC 1.3.8.5, 1.3.8.7). Catalysed by acyl-CoA dehydrogenase: acdA1, acrC4, GCWB2_06285, GCWB2_06930, bbsG2, acrC9, acrC10, bbsG3, acrC12, mmgC21, bbsG4, mmgC25, acdA13; short-chain 2-methylacyl-CoA dehydrogenase: mmgC7 (GCWB2_06965).
- 2-Methylprop-2-enoyl-CoA <=> (S)-3-Hydroxyisobutyryl-CoA. 2-Methylprop-2-enoyl-CoA + H2O <=> (S)-3-Hydroxyisobutyryl-CoA (R04224, EC 4.2.1.17). Catalysed by enoyl-CoA hydratase: GCWB2_04110, GCWB2_11715, GCWB2_17030, echA13; 3-hydroxyacyl-CoA dehydrogenase / enoyl-CoA hydratase / 3-hydroxybutyryl-CoA epimerase: fadJ1, fadJ2.
- (S)-3-Hydroxyisobutyrate <=> (S)-Methylmalonate semialdehyde. (S)-3-Hydroxyisobutyrate + NAD+ <=> (S)-Methylmalonate semialdehyde + NADH + H+ (R05066, EC 1.1.1.31). Catalysed by 3-hydroxyisobutyrate dehydrogenase: mmsB1 (GCWB2_19440), mmsB2 (GCWB2_19650).
- (S)-Methylmalonate semialdehyde <=> Propanoyl-CoA. (S)-Methylmalonate semialdehyde + CoA + NAD+ <=> Propanoyl-CoA + CO2 + NADH + H+ (R00935, EC 1.2.1.27). Catalysed by malonate-semialdehyde dehydrogenase (acetylating) / methylmalonate-semialdehyde dehydrogenase: mmsA.
- (S)-Methylmalonate semialdehyde <=> Methylmalonate. (S)-Methylmalonate semialdehyde + NAD+ + H2O <=> Methylmalonate + NADH + H+ (R03869, EC 1.2.1.3). Catalysed by aldehyde dehydrogenase (NAD+): alkH, geoB1, geoB2, geoB3, ald1, geoB4, ald2, puuC1, ald3, geoB6, GCWB2_19430.
- 2-Phenylacetamide <=> Phenylacetic acid. 2-Phenylacetamide + H2O <=> Phenylacetic acid + Ammonia (R02540, EC 3.5.1.4). Catalysed by amidase: nylA1 (GCWB2_03290), nylA2 (GCWB2_22680).
- Phenylacetic acid <=> Phenylacetaldehyde. Phenylacetaldehyde + NAD+ + H2O <=> Phenylacetic acid + NADH + H+ (R02536, EC 1.2.1.39). Catalysed by phenylacetaldehyde dehydrogenase: puuC2 (GCWB2_19305).
- 2,5-Dihydroxybenzoate <=> Maleylpyruvate. 2,5-Dihydroxybenzoate + Oxygen <=> Maleylpyruvate (R02656, EC 1.13.11.4). Catalysed by gentisate 1,2-dioxygenase: nagI (GCWB2_11225).
- L-Phenylalanine <=> 2-Phenylacetamide. L-Phenylalanine + Oxygen <=> 2-Phenylacetamide + CO2 (R00698, EC 1.11.1.21). Catalysed by catalase-peroxidase: katG1 (GCWB2_10935), katG2 (GCWB2_20575).
- 4-Hydroxyphenylacetaldehyde <=> 4-Hydroxyphenylacetate. 4-Hydroxyphenylacetaldehyde + NAD+ + H2O <=> 4-Hydroxyphenylacetate + NADH + H+ (R02695, EC 1.2.1.39). Catalysed by phenylacetaldehyde dehydrogenase: puuC2.
- 4-Hydroxyphenylacetate <=> 3,4-Dihydroxyphenylacetate. 4-Hydroxyphenylacetate + Oxygen + NADH + H+ <=> 3,4-Dihydroxyphenylacetate + NAD+ + H2O (R02698, EC 1.14.14.9). Catalysed by 4-hydroxyphenylacetate 3-monooxygenase: nphA2 (GCWB2_07650).
- Mandelonitrile <=> Prunasin. Prunasin + H2O <=> Mandelonitrile + D-Glucose (R02558, EC 3.2.1.21). Catalysed by beta-glucosidase: bglA (GCWB2_07295).
- Prunasin <=> Amygdalin. Prunasin + D-Glucose <=> Amygdalin + H2O (R02985, EC 3.2.1.21). Catalysed by beta-glucosidase: bglA.
- Quercetin <=> Isoquercitrin. Isoquercitrin + H2O <=> Quercetin + beta-D-Glucose (R13065, EC 3.2.1.21). Catalysed by beta-glucosidase: bglA.
- 4-Coumaryl alcohol <=> p-Hydroxyphenyl lignin (R04007, EC 1.11.1.21). Catalysed by catalase-peroxidase: katG1, katG2.
- Coniferyl alcohol <=> Guaiacyl lignin (R02596, EC 1.11.1.21). Catalysed by catalase-peroxidase: katG1, katG2.
- Sinapyl alcohol <=> Syringyl lignin (R03919, EC 1.11.1.21). Catalysed by catalase-peroxidase: katG1, katG2.
- Itaconate <=> Itaconyl-CoA. ATP + Itaconate + CoA <=> ADP + Orthophosphate + Itaconyl-CoA (R02404, EC 6.2.1.5). Catalysed by succinyl-CoA synthetase alpha subunit: sucD; succinyl-CoA synthetase beta subunit: sucC.
- Itaconate <=> Itaconyl-CoA. Succinyl-CoA + Itaconate <=> Succinate + Itaconyl-CoA (R02407, EC 2.8.3.-). Catalysed by itaconate CoA-transferase: frc5, frc8.
- D-Fructose 6-phosphate <=> D-Fructose 1,6-bisphosphate. Diphosphate + D-Fructose 6-phosphate <=> Orthophosphate + D-Fructose 1,6-bisphosphate (R00764, EC 2.7.1.90). Catalysed by ATP-dependent phosphofructokinase / diphosphate-dependent phosphofructokinase: pfp.
- GTP <=> GMP. GTP + H2O <=> GMP + Diphosphate (R00426, EC 3.6.1.9). Catalysed by nucleoside triphosphate diphosphatase: mazG.
- GTP <=> Guanosine 3'-diphosphate 5'-triphosphate. ATP + GTP <=> AMP + Guanosine 3'-diphosphate 5'-triphosphate (R00429, EC 2.7.6.5). Catalysed by GTP diphosphokinase / guanosine-3',5'-bis(diphosphate) 3'-diphosphatase: relA (GCWB2_13770).
- Guanosine 3'-diphosphate 5'-triphosphate <=> Guanosine 3',5'-bis(diphosphate). Guanosine 3'-diphosphate 5'-triphosphate + H2O <=> Guanosine 3',5'-bis(diphosphate) + Orthophosphate (R03409, EC 3.6.1.11, 3.6.1.40). Catalysed by exopolyphosphatase / guanosine-5'-triphosphate,3'-diphosphate pyrophosphatase: gppA1 (GCWB2_04780), gppA2 (GCWB2_07825).
- Guanosine 3',5'-bis(diphosphate) <=> GDP. Guanosine 3',5'-bis(diphosphate) + H2O <=> GDP + Diphosphate (R00336, EC 3.1.7.2). Catalysed by GTP diphosphokinase / guanosine-3',5'-bis(diphosphate) 3'-diphosphatase: relA.
- GDP <=> GTP. GTP + Pyruvate <=> GDP + Phosphoenolpyruvate (R00430, EC 2.7.1.40). Catalysed by pyruvate kinase: pyk1, pyk2.
- GTP <=> 3',5'-Cyclic GMP. GTP <=> 3',5'-Cyclic GMP + Diphosphate (R00434, EC 4.6.1.1). Catalysed by adenylate cyclase: cyaB1 (GCWB2_02635), cyaB2 (GCWB2_05770), cyaB4 (GCWB2_20290), GCWB2_22345.
- Guanosine <=> Guanine. Guanosine + H2O <=> Guanine + D-Ribose (R01677, EC 3.2.2.1). Catalysed by purine nucleosidase: rihA (GCWB2_13200).
- Guanine <=> GMP. GMP + Diphosphate <=> Guanine + 5-Phospho-alpha-D-ribose 1-diphosphate (R01229, EC 2.4.2.8). Catalysed by hypoxanthine phosphoribosyltransferase: hpt (GCWB2_20165).
- Xanthosine <=> Xanthine. Xanthosine + H2O <=> Xanthine + D-Ribose (R02143, EC 3.2.2.1). Catalysed by purine nucleosidase: rihA.
- Xanthine <=> Xanthosine 5'-phosphate. Xanthosine 5'-phosphate + Diphosphate <=> Xanthine + 5-Phospho-alpha-D-ribose 1-diphosphate (R02142, EC 2.4.2.8). Catalysed by hypoxanthine phosphoribosyltransferase: hpt.
- Xanthosine 5'-phosphate <=> Xanthosine. Xanthosine 5'-phosphate + H2O <=> Xanthosine + Orthophosphate (R02719, EC 3.1.3.5). Catalysed by 5'-nucleotidase: GCWB2_08970.
- Xanthosine <=> Xanthine. Xanthosine + Orthophosphate <=> Xanthine + alpha-D-Ribose 1-phosphate (R02297, EC 2.4.2.1). Catalysed by purine-nucleoside phosphorylase: punA; purine/pyrimidine-nucleoside phosphorylase: GCWB2_13460.
- dGTP <=> dGMP. dGTP + H2O <=> dGMP + Diphosphate (R01855, EC 3.6.1.-). Catalysed by XTP/dITP diphosphohydrolase: GCWB2_09610.
- dGTP <=> Deoxyguanosine. dGTP + H2O <=> Deoxyguanosine + Triphosphate (R01856, EC 3.1.5.1). Catalysed by dGTPase: dgt (GCWB2_16345).
- Deoxyguanosine <=> dGMP. dGMP + H2O <=> Deoxyguanosine + Orthophosphate (R01968, EC 3.1.3.5). Catalysed by 5'-nucleotidase: GCWB2_08970.
- Deoxyguanosine <=> Guanine. Deoxyguanosine + Orthophosphate <=> Guanine + 2-Deoxy-D-ribose 1-phosphate (R01969, EC 2.4.2.1). Catalysed by purine-nucleoside phosphorylase: punA.
- Dihydrofolate <=> Folate. Dihydrofolate + NAD+ <=> Folate + NADH + H+ (R02235, EC 1.5.1.3). Catalysed by dihydrofolate reductase: folA2.
- Folate <=> Tetrahydrofolate. Tetrahydrofolate + 2 NAD+ <=> Folate + 2 NADH + 2 H+ (R00937, EC 1.5.1.3). Catalysed by dihydrofolate reductase: folA2.
- Tetrahydrofolate <=> 10-Formyltetrahydrofolate. 10-Formyltetrahydrofolate + H2O <=> Formate + Tetrahydrofolate (R00944, EC 3.5.1.10). Catalysed by formyltetrahydrofolate deformylase: purU (GCWB2_03670).
- Folinic acid <=> 5,10-Methenyltetrahydrofolate. ATP + Folinic acid + H+ <=> ADP + Orthophosphate + 5,10-Methenyltetrahydrofolate (R02301, EC 6.3.3.2). Catalysed by 5-formyltetrahydrofolate cyclo-ligase: GCWB2_07220.
- Tetrahydrofolate <=> 10-Formyltetrahydrofolate. L-Methionyl-tRNA + 10-Formyltetrahydrofolate <=> Tetrahydrofolate + N-Formylmethionyl-tRNA (R03940, EC 2.1.2.9). Catalysed by methionyl-tRNA formyltransferase: fmt (GCWB2_13590).
- Tetrahydrofolate <=> 5,10-Methenyltetrahydrofolate. 5'-Phosphoribosylglycinamide + 5,10-Methenyltetrahydrofolate + H2O <=> 5'-Phosphoribosyl-N-formylglycinamide + Tetrahydrofolate (R04326, EC 2.1.2.2). Catalysed by phosphoribosylglycinamide formyltransferase 1: purN.
- Folate <=> Tetrahydrofolate. Tetrahydrofolate + 2 NADP+ <=> Folate + 2 NADPH + 2 H+ (R00940, EC 1.5.1.3). Catalysed by dihydrofolate reductase: folA2.
- Dihydrofolate <=> Folate. Dihydrofolate + NADP+ <=> Folate + NADPH + H+ (R02236, EC 1.5.1.3). Catalysed by dihydrofolate reductase: folA2.
- L-Methionine <=> Methanethiol. O-Acetyl-L-homoserine + Methanethiol <=> L-Methionine + Acetate (R00651, EC 2.5.1.49). Catalysed by O-acetylhomoserine (thiol)-lyase: mdeA1 (GCWB2_08625).
- Thiosulfate <=> Sulfite. Thiosulfate + Cyanide ion <=> Sulfite + Thiocyanate (R01931, EC 2.8.1.1). Catalysed by thiosulfate/3-mercaptopyruvate sulfurtransferase: sseA1, sseA2, GCWB2_19780, sseA3, sseA4.
- Adenylyl sulfate <=> P1,P4-Bis(5'-adenosyl)tetraphosphate. Adenylyl sulfate + ATP <=> Sulfate + P1,P4-Bis(5'-adenosyl)tetraphosphate (R01618, EC 2.7.7.53). Catalysed by ATP adenylyltransferase: GCWB2_13870.
- AMP <=> Adenosine. ATP + Adenosine <=> ADP + AMP (R00185, EC 2.7.1.20). Catalysed by adenosine kinase: adoK (GCWB2_15885).
- Adenosine <=> Adenine. Adenosine + H2O <=> Adenine + D-Ribose (R01245, EC 3.2.2.1). Catalysed by purine nucleosidase: rihA.
- Adenosine <=> Adenine. Adenosine + Orthophosphate <=> Adenine + alpha-D-Ribose 1-phosphate (R01561, EC 2.4.2.1). Catalysed by purine-nucleoside phosphorylase: punA; purine-nucleoside/S-methyl-5'-thioadenosine phosphorylase / adenosine deaminase: yfiH; purine/pyrimidine-nucleoside phosphorylase: GCWB2_13460.
- AMP <=> Adenine. AMP + Diphosphate <=> Adenine + 5-Phospho-alpha-D-ribose 1-diphosphate (R00190, EC 2.4.2.7). Catalysed by adenine phosphoribosyltransferase: apt (GCWB2_13775).
- P1,P4-Bis(5'-adenosyl)tetraphosphate <=> ADP. ADP + ATP <=> Orthophosphate + P1,P4-Bis(5'-adenosyl)tetraphosphate (R00126, EC 2.7.7.53). Catalysed by ATP adenylyltransferase: GCWB2_13870.
- ATP <=> AMP. ATP + H2O <=> AMP + Diphosphate (R00087, EC 3.6.1.9). Catalysed by nucleoside triphosphate diphosphatase: mazG.
- ATP <=> 3',5'-Cyclic AMP. ATP <=> 3',5'-Cyclic AMP + Diphosphate (R00089, EC 4.6.1.1). Catalysed by adenylate cyclase: cyaB1, cyaB2, cyaB4, GCWB2_22345.
- 3',5'-Cyclic AMP <=> AMP. 3',5'-Cyclic AMP + H2O <=> AMP (R00191, EC 3.1.4.53). Catalysed by 3',5'-cyclic-AMP phosphodiesterase: cpdA (GCWB2_22545).
- dATP <=> dADP. dATP + Pyruvate <=> dADP + Phosphoenolpyruvate (R01138, EC 2.7.1.40). Catalysed by pyruvate kinase: pyk1, pyk2.
- dADP <=> dAMP. ATP + dAMP <=> ADP + dADP (R01547, EC 2.7.4.3). Catalysed by adenylate kinase: adk.
- dAMP <=> Deoxyadenosine. dAMP + H2O <=> Deoxyadenosine + Orthophosphate (R02088, EC 3.1.3.5). Catalysed by 5'-nucleotidase: GCWB2_08970.
- Deoxyadenosine <=> Deoxyinosine. Deoxyadenosine + H2O <=> Deoxyinosine + Ammonia (R02556, EC 3.5.4.4). Catalysed by adenosine deaminase: GCWB2_08755.
- Deoxyadenosine <=> Adenine. Deoxyadenosine + Orthophosphate <=> Adenine + 2-Deoxy-D-ribose 1-phosphate (R02557, EC 2.4.2.1). Catalysed by purine-nucleoside phosphorylase: punA.
- Dimethyl sulfone <=> Methanesulfonic acid. Dimethyl sulfone + 2 Reduced FMN + 2 Oxygen <=> Methanesulfonic acid + Formaldehyde + 2 FMN + 2 H2O (R10203, EC 1.14.14.35). Catalysed by dimethylsulfone monooxygenase: msuD2 (GCWB2_07865).
- Methanesulfonic acid <=> Sulfite. Methanesulfonic acid + Reduced FMN + Oxygen <=> FMN + Sulfite + H2O + Formaldehyde (R10206, EC 1.14.14.34, 1.14.14.5). Catalysed by FMN reductase: GCWB2_18900; alkanesulfonate monooxygenase: msuD1 (GCWB2_07860).
- Methanethiol <=> Dimethyl sulfide. S-Adenosyl-L-methionine + Methanethiol <=> S-Adenosyl-L-homocysteine + Dimethyl sulfide (R11546, EC 2.1.1.334). Catalysed by methanethiol S-methyltransferase: GCWB2_16575.
- Cob(I)yrinate a,c diamide <=> Adenosyl cobyrinate a,c diamide. Cob(I)yrinate a,c diamide + ATP <=> Adenosyl cobyrinate a,c diamide + Triphosphate (R05220, EC 2.5.1.17). Catalysed by cob(I)alamin adenosyltransferase: GCWB2_09430; cob(I)alamin adenosyltransferase: btuR.
- 1-(5'-Phosphoribosyl)-5-amino-4-imidazolecarboxamide <=> 5-Amino-4-imidazolecarboxyamide. 1-(5'-Phosphoribosyl)-5-amino-4-imidazolecarboxamide + Diphosphate <=> 5-Amino-4-imidazolecarboxyamide + 5-Phospho-alpha-D-ribose 1-diphosphate (R04378, EC 2.4.2.7). Catalysed by adenine phosphoribosyltransferase: apt.
- Inosine <=> Hypoxanthine. Inosine + H2O <=> Hypoxanthine + D-Ribose (R01770, EC 3.2.2.1). Catalysed by purine nucleosidase: rihA.
- Hypoxanthine <=> Deoxyinosine. Deoxyinosine + Orthophosphate <=> Hypoxanthine + 2-Deoxy-D-ribose 1-phosphate (R02748, EC 2.4.2.1). Catalysed by purine-nucleoside phosphorylase: punA.
- IMP <=> Hypoxanthine. IMP + Diphosphate <=> Hypoxanthine + 5-Phospho-alpha-D-ribose 1-diphosphate (R01132, EC 2.4.2.8). Catalysed by hypoxanthine phosphoribosyltransferase: hpt.
- IMP <=> GMP. IMP + Ammonia + NADP+ <=> GMP + NADPH + H+ (R01134, EC 1.7.1.7). Catalysed by GMP reductase: guaB2 (GCWB2_10755).
- Dimethylallyl diphosphate <=> tRNA containing 6-isopentenyladenosine. Dimethylallyl diphosphate + tRNA adenine <=> Diphosphate + tRNA containing 6-isopentenyladenosine (R01122, EC 2.5.1.75). Catalysed by tRNA dimethylallyltransferase: miaA (GCWB2_14260).
- 3-Methyl-2-oxobutanoic acid <=> L-Valine. L-Valine + Pyruvate <=> 3-Methyl-2-oxobutanoic acid + L-Alanine (R01215, EC 2.6.1.66). Catalysed by alanine-synthesizing transaminase: alaA.
- D-Fructose <=> D-Fructose 6-phosphate. ATP + D-Fructose <=> ADP + D-Fructose 6-phosphate (R00760, EC 2.7.1.4). Catalysed by fructokinase: kdgK (GCWB2_06510).
- D-Fructose 1-phosphate <=> Glycerone phosphate. D-Fructose 1-phosphate <=> Glycerone phosphate + D-Glyceraldehyde (R02568, EC 4.1.2.13). Catalysed by fructose-bisphosphate aldolase, class II: fba.
- D-Fructose 1-phosphate <=> D-Fructose 1,6-bisphosphate. ATP + D-Fructose 1-phosphate <=> ADP + D-Fructose 1,6-bisphosphate (R13203, EC 2.7.1.56). Catalysed by 1-phosphofructokinase: pfkB (GCWB2_14235).
- D-Fructose <=> D-Fructose 1-phosphate. Protein N(pi)-phospho-L-histidine + D-Fructose <=> Protein histidine + D-Fructose 1-phosphate (R03232, EC 2.7.1.202). Catalysed by fructose PTS system EIIBC or EIIC component: fruA (GCWB2_14240).
- beta-D-Glucose <=> beta-D-Glucose 6-phosphate. ATP + beta-D-Glucose <=> ADP + beta-D-Glucose 6-phosphate (R01600, EC 2.7.1.2). Catalysed by glucokinase: glkA.
- beta-D-Glucose <=> beta-D-Glucose 6-phosphate. Polyphosphate + beta-D-Glucose <=> Polyphosphate + beta-D-Glucose 6-phosphate (R02187, EC 2.7.1.63). Catalysed by polyphosphate glucokinase: ppgK.
- CTP <=> CMP. CTP + H2O <=> CMP + Diphosphate (R00515, EC 3.6.1.9, 3.6.1.-). Catalysed by nucleoside triphosphate diphosphatase: mazG; nucleoside triphosphate pyrophosphatase: maf (GCWB2_09010).
- CMP <=> Cytidine. CMP + H2O <=> Cytidine + Orthophosphate (R00511, EC 3.1.3.5). Catalysed by 5'-nucleotidase: GCWB2_08970.
- Cytidine <=> Uridine. Cytidine + H2O <=> Uridine + Ammonia (R01878, EC 3.5.4.5). Catalysed by cytidine deaminase: cdd (GCWB2_08745).
- Uracil <=> Cytosine. Cytosine + H2O <=> Uracil + Ammonia (R00974, EC 3.5.4.1). Catalysed by cytosine/creatinine deaminase: tadA2 (GCWB2_17600).
- Cytidine <=> Cytosine. Cytidine + Orthophosphate <=> Cytosine + alpha-D-Ribose 1-phosphate (R02296, EC 2.4.2.2). Catalysed by purine/pyrimidine-nucleoside phosphorylase: GCWB2_13460.
- CDP <=> CMP. ATP + CMP <=> ADP + CDP (R00512, EC 2.7.4.25). Catalysed by CMP/dCMP kinase: cmk (GCWB2_10420).
- dCTP <=> dUTP. dCTP + H2O <=> dUTP + Ammonia (R02325, EC 3.5.4.13). Catalysed by dCTP deaminase: dcd (GCWB2_21705).
- dUDP <=> dUMP. ATP + dUMP <=> ADP + dUDP (R02098, EC 2.7.4.9). Catalysed by dTMP kinase: tmk.
- L-Serine <=> L-Cysteine. L-Serine + Hydrogen sulfide <=> L-Cysteine + H2O (R00891, EC 4.2.1.22). Catalysed by cystathionine beta-synthase: cbs.
- L-Serine <=> 5,10-Methylenetetrahydromethanopterin. L-Serine + 5,6,7,8-Tetrahydromethanopterin <=> 5,10-Methylenetetrahydromethanopterin + Glycine + H2O (R09099, EC 2.1.2.1). Catalysed by glycine hydroxymethyltransferase: glyA1, glyA2.
- Chitobiose <=> N-Acetyl-D-glucosamine. Chitobiose + H2O <=> 2 N-Acetyl-D-glucosamine (R00022, EC 3.2.1.52). Catalysed by beta-N-acetylhexosaminidase: ybbD (GCWB2_22060).
- Uroporphyrinogen I <=> Coproporphyrinogen I. Uroporphyrinogen I <=> Coproporphyrinogen I + 4 CO2 (R04972, EC 4.1.1.37). Catalysed by uroporphyrinogen decarboxylase: hemE.
- Protoporphyrin <=> Magnesium protoporphyrin. ATP + Protoporphyrin + Magnesium cation + H2O <=> ADP + Orthophosphate + Magnesium protoporphyrin + 2 H+ (R03877, EC 6.6.1.1). Catalysed by magnesium chelatase subunit D: bchI2 (GCWB2_14655); magnesium chelatase subunit I: bchI1 (GCWB2_07050).
- Heme <=> Heme O. Heme + H2O + trans,trans-Farnesyl diphosphate <=> Heme O + Diphosphate (R07411, EC 2.5.1.141). Catalysed by heme o synthase: ctaB (GCWB2_13430).
- Heme O <=> Heme A. Heme O + H2O + 2 Acceptor <=> Heme A + 2 Reduced acceptor (R07412, EC 1.17.99.9). Catalysed by heme a synthase: ctaA (GCWB2_13415).
- Heme <=> Biliverdin. Heme + 6 Reduced ferredoxin + 3 Oxygen + 6 H+ <=> Biliverdin + Fe2+ + CO + 6 Oxidized ferredoxin + 3 H2O (R11579, EC 1.14.15.20). Catalysed by heme oxygenase (biliverdin-producing, ferredoxin): hmuO (GCWB2_15980).
- Hydroxyproline <=> L-1-Pyrroline-3-hydroxy-5-carboxylate. Hydroxyproline + NAD+ <=> L-1-Pyrroline-3-hydroxy-5-carboxylate + NADH + H+ (R03291, EC 1.5.1.2). Catalysed by pyrroline-5-carboxylate reductase: proC.
- Hydroxyproline <=> L-1-Pyrroline-3-hydroxy-5-carboxylate. Hydroxyproline + NADP+ <=> L-1-Pyrroline-3-hydroxy-5-carboxylate + NADPH + H+ (R03293, EC 1.5.1.2). Catalysed by pyrroline-5-carboxylate reductase: proC.
- alpha-D-Ribose 1-phosphate <=> D-Ribose 5-phosphate (R01057, EC 5.4.2.2). Catalysed by phosphoglucomutase: pgm.
- UMP <=> UTP. UTP + H2O <=> UMP + Diphosphate (R00662, EC 3.6.1.9, 3.6.1.-). Catalysed by nucleoside triphosphate diphosphatase: mazG; nucleoside triphosphate pyrophosphatase: maf.
- UMP <=> Uridine. UMP + H2O <=> Uridine + Orthophosphate (R00963, EC 3.1.3.5). Catalysed by 5'-nucleotidase: GCWB2_08970.
- UMP <=> Uracil. UMP + Diphosphate <=> Uracil + 5-Phospho-alpha-D-ribose 1-diphosphate (R00966, EC 2.4.2.9). Catalysed by uracil phosphoribosyltransferase: upp1 (GCWB2_08775), upp2 (GCWB2_10920); pyrimidine operon attenuation protein / uracil phosphoribosyltransferase: pyrR (GCWB2_13655).
- Thiamin diphosphate <=> Thiamin monophosphate. Thiamin diphosphate + H2O <=> Thiamin monophosphate + Orthophosphate (R00615, EC 3.6.1.-). Catalysed by ribosome biogenesis GTPase / thiamine phosphate phosphatase: rsgA.
- Thiamin diphosphate <=> Thiamin triphosphate. Thiamin diphosphate + ADP <=> Thiamin triphosphate + AMP (R11319, EC 2.7.4.3). Catalysed by adenylate kinase: adk.
- Inositol 1-phosphate <=> myo-Inositol. Inositol 1-phosphate + H2O <=> myo-Inositol + Orthophosphate (R01185, EC 3.1.3.25). Catalysed by myo-inositol-1(or 4)-monophosphatase: impA, suhB.
- 1-Phosphatidyl-D-myo-inositol <=> Phosphatidyl-myo-inositol monomannoside. GDP-D-mannose + 1-Phosphatidyl-D-myo-inositol <=> GDP + Phosphatidyl-myo-inositol monomannoside (R12038, EC 2.4.1.345). Catalysed by phosphatidyl-myo-inositol alpha-mannosyltransferase: pimA (GCWB2_13855).
- Triacylated phosphatidyl-myo-inositol monomannoside <=> Triacylated phosphatidyl-myo-inositol dimannoside. GDP-D-mannose + Triacylated phosphatidyl-myo-inositol monomannoside <=> GDP + Triacylated phosphatidyl-myo-inositol dimannoside (R12041, EC 2.4.1.346). Catalysed by phosphatidyl-myo-inositol dimannoside synthase: pimB1 (GCWB2_15800).
- Phosphatidyl-myo-inositol monomannoside <=> Phosphatidyl-myo-inositol dimannoside. GDP-D-mannose + Phosphatidyl-myo-inositol monomannoside <=> GDP + Phosphatidyl-myo-inositol dimannoside (R12040, EC 2.4.1.346). Catalysed by phosphatidyl-myo-inositol dimannoside synthase: pimB1.
- Menaquinone <=> Menaquinol. Menaquinone + H+ + NADH <=> Menaquinol + NAD+ (R02964, EC 1.6.5.2). Catalysed by NAD(P)H dehydrogenase (quinone): kefF (GCWB2_13465); NAD(P)H dehydrogenase (quinone): GCWB2_00200; NAD(P)H dehydrogenase (quinone): qorB1 (GCWB2_04680), qorB2 (GCWB2_16310), qorB3 (GCWB2_24420).
- 2-Polyprenyl-6-methoxy-1,4-benzoquinone <=> 2-Polyprenyl-3-methyl-6-methoxy-1,4-benzoquinone. 2-Polyprenyl-6-methoxy-1,4-benzoquinone + S-Adenosyl-L-methionine <=> 2-Polyprenyl-3-methyl-6-methoxy-1,4-benzoquinone + S-Adenosyl-L-homocysteine (R08774). Catalysed by demethylmenaquinone methyltransferase / 2-methoxy-6-polyprenyl-1,4-benzoquinol methylase: ubiE3.
- Links Ubiquinol and Ubiquinone. 2 Ubiquinol + Oxygen + 4 H+ <=> 2 Ubiquinone + 2 H2O + 4 H+ (R11325, EC 7.1.1.7). Catalysed by cytochrome bd ubiquinol oxidase subunit I: appC (GCWB2_04480); cytochrome bd ubiquinol oxidase subunit II: cydB (GCWB2_04485).
- meso-2,6-Diaminoheptanedioate <=> UDP-N-acetylmuramoyl-L-alanyl-gamma-D-glutamyl-meso-2,6-diaminopimelate. ATP + UDP-N-acetylmuramoyl-L-alanyl-D-glutamate + meso-2,6-Diaminoheptanedioate <=> ADP + Orthophosphate + UDP-N-acetylmuramoyl-L-alanyl-gamma-D-glutamyl-meso-2,6-diaminopimelate (R02788, EC 6.3.2.13). Catalysed by UDP-N-acetylmuramoyl-L-alanyl-D-glutamate--2,6-diaminopimelate ligase: murE1 (GCWB2_15665), murE2 (GCWB2_20940).
- UDP-N-acetylmuramoyl-L-alanyl-gamma-D-glutamyl-meso-2,6-diaminopimelate <=> UDP-N-acetylmuramoyl-L-alanyl-D-glutamyl-6-carboxy-L-lysyl-D-alanyl-D-alanine. ATP + UDP-N-acetylmuramoyl-L-alanyl-gamma-D-glutamyl-meso-2,6-diaminopimelate + D-Alanyl-D-alanine <=> ADP + Orthophosphate + UDP-N-acetylmuramoyl-L-alanyl-D-glutamyl-6-carboxy-L-lysyl-D-alanyl-D-alanine (R04617, EC 6.3.2.10). Catalysed by UDP-N-acetylmuramoyl-tripeptide--D-alanyl-D-alanine ligase: murF (GCWB2_01485).

The pathway described above: Metabolic pathways - Gordonia rubripertincta
KEGG pathway gru01100
